Porphyrin and chlorophyll metabolism in Thermoproteus tenax (strain ATCC 35583 / NBRC 100435 / JCM 9277 / Kra 1)
Subsystem of Path2Models BMID000000140664, a genome-scale metabolic model of Thermoproteus tenax (strain ATCC 35583 / NBRC 100435 / JCM 9277 / Kra 1). It holds 39 reactions and 41 genes.
The model assigns no subsystems; reactions are grouped by the KEGG pathway of their KEGG reaction, so a group may be only a fragment of its pathway. Arrows are two-way because the pipeline did not curate directions.

reaction | equation | compartment | EC | gene rule | PMID
MNXR55622_i: protoheme IX farnesyltransferase | H2O + heme b + Farnesyl diphosphate <=> diphosphate(3-) + ferroheme o | intracellular | 2.5.1.- | cyoE [TTX_0101] | -
MNXR48752_i: L-glutamate:tRNA(Glu) ligase (AMP-forming) | ATP + L-glutamate + tRNA(Glu) <=> diphosphate(3-) + AMP + L-glutamyl-tRNA(Glu) | intracellular | 6.1.1.17, 6.1.1.24 | MetaCyc_GJSY_168_MONOMER | -
MNXR48203_i: L-glutamate-semialdehyde: NADP+ oxidoreductase(L-glutamyl-tRNA(Glu)-forming) | H(+) + NADPH + L-glutamyl-tRNA(Glu) <=> (S)-4-amino-5-oxopentanoic acid zwitterion + NADP(+) + tRNA(Glu) | intracellular | 1.2.1.70 | TTX_RS07490 [TTX_1559] or MetaCyc_GJSY_1534_MONOMER | -
MNXR2422_i: (S)-4-Amino-5-oxopentanoate 4,5-aminomutase | 5-aminolevulinate <=> (S)-4-amino-5-oxopentanoic acid zwitterion | intracellular | 5.4.3.8 | hemL [TTX_1558] or MetaCyc_GJSY_1533_MONOMER | -
MNXR356_i: R05222 | H(+) + GTP + adenosylcobinamide phosphate(1-) <=> diphosphate(3-) + adenosylcobinamide-GDP | intracellular | 2.7.7.62 | MetaCyc_GJSY_1814_MONOMER | -
MNXR496_i: R05223 | H(+) + GMP(3-) + adenosylcobalamin <=> adenosylcobinamide-GDP + alpha-ribazole | intracellular | 2.7.8.26 | cobS [TTX_1838] or MetaCyc_GJSY_1819_MONOMER | -
MNXR4671_i: R04594 | alpha-ribazole + phosphate <=> alpha-ribazole 5'-phosphate(2-) + H2O | intracellular | 3.1.3.73 | - | -
MNXR3837_i: Nicotinate-nucleotide:dimethylbenzimidazole phospho-D-ribosyltransferase | H(+) + alpha-ribazole 5'-phosphate(2-) + nicotinate <=> 5,6-dimethylbenzimidazole + nicotinate beta-D-ribonucleotide | intracellular | 2.4.2.21 | MetaCyc_GJSY_1816_MONOMER | -
MNXR2980_i: porphobilinogen:(4-[2-carboxyethyl]-3-[carboxymethyl]pyrrol-2-yl)methyltransferase (hydrolysing) | H2O + 4 porphobilinogen(1-) <=> 4 NH4(+) + preuroporphyrinogen(8-) | intracellular | 2.5.1.61, 4.2.1.24, 4.3.1.8 | hemC [TTX_1560] | -
MNXR5287_i: Hydroxymethylbilane hydro-lyase(cyclizing) | H2O + uroporphyrinogen III(8-) <=> preuroporphyrinogen(8-) | intracellular | 4.2.1.75 | TTX_RS01995 [TTX_0398] or TTX_RS07475 [TTX_1556a] | -
MNXR4380_i: 5-aminolevulinate hydro-lyase (adding 5-aminolevulinate and cyclizing; porphobilinogen-forming) | H(+) + 2 H2O + porphobilinogen(1-) <=> 2 5-aminolevulinate | intracellular | 4.2.1.24 | hemB [TTX_1555] or MetaCyc_GJSY_1529_MONOMER | -
MNXR55914_i: S-Adenosyl-L-methionine:uroporphyrin-III C-methyltransferase | H(+) + 2 H(+) + siroheme <=> Fe(2+) + sirohydrochlorin | intracellular | 4.99.1.4 | TTX_RS07470 [TTX_1556] | -
MNXR32398_i: S-Adenosyl-L-methionine:uroporphyrin-III C-methyltransferase | H(+) + NADH(2-) + sirohydrochlorin <=> NAD(+) + dihydrosirohydrochlorin | intracellular | 1.3.1.76, 2.1.1.107 | TTX_RS07470 [TTX_1556] | -
MNXR32574_i: S-adenosyl-L-methionine:uroporphyrin-III C-methyltransferase | H(+) + 2 S-adenosyl-L-homocysteine + dihydrosirohydrochlorin <=> 2 S-adenosyl-L-methionine + uroporphyrinogen III(8-) | intracellular | 2.1.1.107 | TTX_RS02060 [TTX_0413] or TTX_RS05745 [TTX_1196] or cobA [TTX_1557] | -
MNXR59918_i: S-adenosyl-L-methionine:cobalt-factor-II C20-methyltransferase | H(+) + S-adenosyl-L-homocysteine + cobalt-factor III <=> S-adenosyl-L-methionine + cobalt-sirohydrochlorin | intracellular | 2.1.1.151 | TTX_RS05275 [TTX_1093] | -
MNXR30917_i: R05809 | S-adenosyl-L-homocysteine + cobalt-precorrin 4 <=> S-adenosyl-L-methionine + cobalt-precorrin 3 | intracellular | 2.1.1.131 | TTX_RS05260 [TTX_1090] | -
MNXR30918_i: cobalt-precorrin-4 methyltransferase | H(+) + S-adenosyl-L-homocysteine + cobalt-precorrin 5 <=> S-adenosyl-L-methionine + cobalt-precorrin 4 | intracellular | 2.1.1.133 | cobM [TTX_1094] | -
MNXR60512_i: R07774 | CO(2) + S-adenosyl-L-homocysteine + cobalt-precorrin-7 <=> S-adenosyl-L-methionine + cobalt-dihydro-precorrin 6 | intracellular | 2.1.1.- | cbiE [TTX_1087] | -
MNXR60513_i: S-adenosyl-L-methionine:precorrin-7 C15-methyltransferase (C-12-decarboxylating) | H(+) + S-adenosyl-L-homocysteine + cobalt-precorrin-8X <=> S-adenosyl-L-methionine + cobalt-precorrin-7 | intracellular | 2.1.1.196 | cbiT [TTX_1092] | -
MNXR32098_i: S-adenosyl-L-methionine:precorrin-4 C20-methyltransferase | H(+) + precorrin-3A(7-) + S-adenosyl-L-homocysteine <=> S-adenosyl-L-methionine + dihydrosirohydrochlorin | intracellular | 2.1.1.130 | TTX_RS05275 [TTX_1093] | -
MNXR4114_i: S-adenosyl-L-methionine:precorrin-3B C17-methyltransferase | 2 H(+) + precorrin-4(8-) + S-adenosyl-L-homocysteine <=> precorrin-3B(7-) + S-adenosyl-L-methionine | intracellular | 2.1.1.131 | TTX_RS05260 [TTX_1090] | -
MNXR4113_i: S-adenosyl-L-methionine:precorrin-4 C11 methyltransferase | H(+) + precorrin-5(8-) + S-adenosyl-L-homocysteine <=> precorrin-4(8-) + S-adenosyl-L-methionine | intracellular | 2.1.1.133 | cobM [TTX_1094] or MetaCyc_GJSY_1078_MONOMER | -
MNXR60511_i: S-adenosyl-L-methionine:cobalt-precorrin-5B (C1)-methyltransferase | 2 H(+) + S-adenosyl-L-homocysteine + cobalt-precorrin-6A <=> S-adenosyl-L-methionine + Cobalt-precorrin 5B | intracellular | 2.1.1.195 | cbiD [TTX_1091] | -
MNXR60510_i: cobalt-precorrin 5A acylhydrolase | H(+) + acetaldehyde + Cobalt-precorrin 5B <=> 2 H(+) + H2O + cobalt-precorrin 5 | intracellular | 3.7.1.12 | TTX_RS05240 [TTX_1086] | -
MNXR32100_i: S-Adenosyl-L-methionine:1-precorrin-6Y C5,15-methyltransferase (C-12-decarboxylating) | 2 H(+) + CO(2) + precorrin-8X(7-) + 2 S-adenosyl-L-homocysteine <=> 2 S-adenosyl-L-methionine + precorrin-6B | intracellular | 2.1.1.132 | MetaCyc_GJSY_1071_MONOMER | -
MNXR32101_i: Precorrin 8X 11,12-methylmutase | H(+) + precorrin-8X(7-) <=> hydrogenobyrinate | intracellular | 5.4.1.2 | TTX_RS05255 [TTX_1089] or MetaCyc_GJSY_1073_MONOMER | -
MNXR36169_i: R05224 | 2 H2O + 2 ATP + 2 L-glutamine zwitterion + hydrogenobyrinate <=> 2 H(+) + 2 ADP + 2 L-glutamate + 2 phosphate + hydrogenobyrinate a,c-diamide | intracellular | 6.3.5.9 | TTX_RS02055 [TTX_0412] or TTX_RS05740 [TTX_1195] or MetaCyc_GJSY_413_MONOMER or MetaCyc_GJSY_1176_MONOMER | -
MNXR36227_i: cobyrinate:L-glutamine amido-ligase (ADP-forming) | 2 H(+) + 2 ADP + 2 L-glutamate + 2 phosphate + cob(II)yrinic acid a,c diamide(4-) <=> cob(II)yrinate(6-) + 2 H2O + 2 ATP + 2 L-glutamine zwitterion | intracellular | 6.3.5.11 | TTX_RS02055 [TTX_0412] or TTX_RS05740 [TTX_1195] | -
MNXR55166_i: R05814 | cob(II)yrinate(6-) <=> cobalt-precorrin-8X | intracellular | 5.4.1.2 | TTX_RS05255 [TTX_1089] | -
MNXR36170_i: R05225 | 4 H(+) + 4 ADP + adenosylcobyrate + 4 L-glutamate + 4 phosphate <=> adenosylcob(III)yrinate a,c-diamide + 4 H2O + 4 ATP + 4 L-glutamine zwitterion | intracellular | 6.3.5.10 | - | -
MNXR55175_i: ATP:cob(I)yrinic acid-a,c-diamide Cobeta-adenosyltransferase | H(+) + ATP + Cob(I)yrinate a,c diamide <=> adenosylcob(III)yrinate a,c-diamide + triphosphate(4-) | intracellular | 2.5.1.17 | TTX_RS08855 [TTX_1834] | -
MNXR1053_i: ATP:cobinamide Cobeta-adenosyltransferase | H(+) + cob(I)inamide + ATP <=> triphosphate(4-) + adenosylcobinamide | intracellular | 2.5.1.17 | TTX_RS08855 [TTX_1834] or MetaCyc_GJSY_1481_MONOMER or MetaCyc_GJSY_1537_MONOMER or MetaCyc_GJSY_1815_MONOMER | -
MNXR468_i: adenosylcobyric acid:(R)-1-aminopropan-2-ol ligase (ADP-forming) | H(+) + adenosylcobinamide + ADP + phosphate <=> (2R)-2-hydroxypropylammonium + ATP + adenosylcobyrate | intracellular | 6.3.1.10 | TTX_RS03345 [TTX_0692] | -
MNXR469_i: adenosylcobyric acid:(R)-1-aminopropan-2-yl phosphate ligase | H(+) + ADP + adenosylcobinamide phosphate(1-) + phosphate <=> (R)-1-ammoniopropan-2-yl phosphate(1-) + ATP + adenosylcobyrate | intracellular | 6.3.1.10 | TTX_RS03345 [TTX_0692] | -
MNXR494_i: adenosylcobinamide amidohydrolase | H2O + adenosylcobinamide <=> (2R)-2-hydroxypropylammonium + adenosylcobyrate | intracellular | 3.5.1.90 | TTX_RS03345 [TTX_0692] | -
MNXR5061_i: L-threonine-O-3-phosphate carboxy-lyase | H(+) + O-phosphonato-L-threonine(2-) <=> CO(2) + (R)-1-ammoniopropan-2-yl phosphate(1-) | intracellular | 4.1.1.81 | MetaCyc_GJSY_1818_MONOMER | -
MNXR1272_i: Coproporphyrinogen:oxygen oxidoreductase(decarboxylating) | 2 H(+) + dioxygen + coproporphyrinogen III(4-) <=> 2 CO(2) + 2 H2O + protoporphyrinogen(2-) | intracellular | 1.3.3.3 | MetaCyc_GJSY_254_MONOMER | -
MNXR39725_i: ATP:cob(I)alamin Co-beta-adenosyltransferase | H(+) + ATP + cob(I)alamin <=> triphosphate(4-) + adenosylcobalamin | intracellular | 2.5.1.17 | MetaCyc_GJSY_1481_MONOMER or MetaCyc_GJSY_1537_MONOMER or MetaCyc_GJSY_1815_MONOMER | -
MNXR55153_i: hydrogenobyrinic-acid-a,c-diamide:cobalt cobalt-ligase (ADP-forming) | H2O + ATP + Co(2+) + hydrogenobyrinate a,c-diamide <=> 3 H(+) + ADP + phosphate + cob(II)yrinic acid a,c diamide(4-) | intracellular | 6.6.1.2 | - | -

Genes: cyoE, TTX_RS01995, TTX_RS07475, TTX_RS02060, TTX_RS05745, cobA, hemC, hemB, MetaCyc_GJSY_1529_MONOMER, hemL, MetaCyc_GJSY_1533_MONOMER, TTX_RS07490, MetaCyc_GJSY_1534_MONOMER, TTX_RS07470, TTX_RS05275, TTX_RS05260, cobM, cbiE, cbiT, MetaCyc_GJSY_1078_MONOMER, TTX_RS05255, MetaCyc_GJSY_1073_MONOMER, TTX_RS02055, TTX_RS05740, MetaCyc_GJSY_413_MONOMER, MetaCyc_GJSY_1176_MONOMER, TTX_RS08855, MetaCyc_GJSY_1481_MONOMER, MetaCyc_GJSY_1537_MONOMER, MetaCyc_GJSY_1815_MONOMER, cobS, MetaCyc_GJSY_1819_MONOMER, TTX_RS03345, TTX_RS05240, cbiD, MetaCyc_GJSY_254_MONOMER, MetaCyc_GJSY_1816_MONOMER, MetaCyc_GJSY_168_MONOMER, MetaCyc_GJSY_1818_MONOMER, MetaCyc_GJSY_1814_MONOMER, MetaCyc_GJSY_1071_MONOMER